One subsystem of Oxford Tomato Core Model (taritkonuntakiet/dphil-fba-models), a genome-scale metabolic model of an organism or community that the file does not name: 4 reactions.

- NAD + PROPIONYL-COA -> ACRYLYL-COA + NADH + H+ in the peroxisome. PROPCOASYN-RXN:NIL (EC 1.3.99.3), no gene assigned.
- 3-HYDROXY-PROPIONYL-COA <-> ACRYLYL-COA + H2O + 4 H+ in the peroxisome. RXN-6383:NIL (EC 4.2.1.17), no gene assigned.
- 3-HYDROXY-PROPIONYL-COA + H2O -> 5 H+ + CO-A + 3-HYDROXY-PROPIONATE in the peroxisome. RXN-6384:NIL (EC 3.1.2.4), no gene assigned.
- 3-HYDROXY-PROPIONATE + NAD -> MALONATE-S-ALD + H+ + NADH in the mitochondrion. 3-HYDROXYPROPIONATE-DEHYDROGENASE-RXN:NIL (EC 1.1.1.59), no gene assigned.

Subsystem: -alaninebiosynthesisII